Carbon fixation in photosynthetic organisms in an organism or community that the file does not name
Subsystem of PS_utrecht_gapfilled_RCH2-4-Hydroxybenzoate (NJPBioInfoProjects/bf768_final_project_psimiae_database), a genome-scale metabolic model of an organism or community that the file does not name. It holds 4 reactions.
The model file names no subsystems; reactions are grouped by the subsystem or pathway that their identifiers have in BiGG, VMH, KEGG or MetaCyc, so a group may be only a fragment of its pathway.

1. 3-phospho-D-glycerate carboxy-lyase (dimerizing; D-ribulose-1,5-bisphosphate-forming) (rxn00018_c0), EC 4.1.1.39
   2 3-Phosphoglycerate + 2 H+ -> CO2 + H2O + D-Ribulose 1,5-bisphosphate  (cytosol)
   Rhea 23126, 23127; KEGG R00024; MetaNetX MNXR103435, MNXR141823

2. Sedoheptulose 1,7-bisphosphate D-glyceraldehyde-3-phosphate-lyase (rxn01334_c0), EC 4.1.2.-, 4.1.2.13
   Sedoheptulose 1,7-bisphosphate -> D-Erythrose4-phosphate + Glycerone-phosphate  (cytosol)
   Rhea 30170; KEGG R01829; MetaNetX MNXR99461

3. D-Fructose 6-phosphate:D-glyceraldehyde-3-phosphate glycolaldehyde transferase (rxn00785_c0), EC 2.2.1.1
   D-Erythrose4-phosphate + D-Xylulose5-phosphate -> D-fructose-6-phosphate + Glyceraldehyde3-phosphate  (cytosol)
   Rhea 27629; KEGG R01067; MetaNetX MNXR138866

4. D-fructose-6-phosphate D-erythrose-4-phosphate-lyase (adding phosphate; acetyl-phosphate-forming) (rxn00548_c0), EC 4.1.2.22
   Phosphate + D-fructose-6-phosphate -> H2O + D-Erythrose4-phosphate + Acetylphosphate  (cytosol)
   Rhea 12199; KEGG R00761; MetaNetX MNXR138987